One subsystem of 102611.3 (emmamglass/PATHGENN), a genome-scale metabolic model of Helicobacter pylori J166: 16 reactions and 14 genes.
The model file names no subsystems; reactions are grouped by the subsystem or pathway that their identifiers have in BiGG, VMH, KEGG or MetaCyc, so a group may be only a fragment of its pathway.
Gene identifiers with a prefix, such as hpp:HPP12_1488, appear to be sequence matches in KEGG and can belong to other species.

- Dihydroneopterin <=> Glycolaldehyde + 6-hydroxymethyl dihydropterin in the cytosol. Dihydroneopterin Aldolase (EC 4.1.2.25), encoded by hpp:HPP12_1488.
- ABEE + 6-hydroxymethyl dihydropterin <=> H2O + Dihydropteroate in the cytosol. 2-Amino-4-hydroxy-6-hydroxymethyl-7,8-dihydropteridine:4- (EC 2.5.1.15), encoded by heg:HPGAM_06360.
- ATP + L-Glutamate + Dihydropteroate => Dihydrofolate + ADP + Phosphate + H+ in the cytosol. 7,8-dihydrofolate synthetase (EC 6.3.2.12, 6.3.2.17), encoded by hpl:HPB8_1673.
- ATP + 6-hydroxymethyl dihydropterin <=> AMP + 2 H+ + 2-Amino-4-hydroxy-6-hydroxymethyl-7-8-dihydropteridinediphosphate in the cytosol. 2-amino-4-hydroxy-6-hydroxymethyldihydropteridine diphosphokinase (EC 2.7.6.3), encoded by hpf:HPF30_0886.
- ABEE + 2-Amino-4-hydroxy-6-hydroxymethyl-7-8-dihydropteridinediphosphate => Dihydropteroate + PPi in the cytosol. (2-amino-4-hydroxy-7,8-dihydropteridin-6-yl)methyl-diphosphate:4-aminobenzoate 2-amino-4-hydroxydihydropteridine-6-methenyltransferase (EC 2.5.1.15), encoded by heg:HPGAM_06360.
- H2O + GTP => Formamidopyrimidine nucleoside triphosphate + H+ in the cytosol. Gtp 8,9-Hydrolase (EC 3.5.4.16), encoded by hpyc:HPOKI112_05065 or wsu:WS2117 or hpd:KHP_0866.
- H2O + Formamidopyrimidine nucleoside triphosphate <=> 2,5-Diaminopyrimidine nucleoside triphosphate + Formate + H+ in the cytosol. Formamidopyrimidine Nucleoside Triphosphate Amidohydrolase (EC 3.5.4.16), encoded by hpyc:HPOKI112_05065 or wsu:WS2117 or hpd:KHP_0866.
- 2,5-Diaminopyrimidine nucleoside triphosphate <=> 2,5-Diamino-6-(5'-triphosphoryl-3',4'-trihydroxy-2'-oxopentyl)- amino-4-oxopyrimidine in the cytosol. 2,5-Diaminopyrimidine Nucleoside Triphosphate Mutase (EC 3.5.4.16), encoded by hpyc:HPOKI112_05065 or wsu:WS2117 or hpd:KHP_0866.
- 2,5-Diamino-6-(5'-triphosphoryl-3',4'-trihydroxy-2'-oxopentyl)- amino-4-oxopyrimidine => H2O + 7,8-Dihydroneopterin 3'-triphosphate in the cytosol. 2-Amino-4-Hydroxy-6-(Erythro-1,2,3-Trihydroxypropyl) Dihydropteridine Triphosphate Hydrolase (EC 3.5.4.16), encoded by hpyc:HPOKI112_05065 or wsu:WS2117 or hpd:KHP_0866.
- 7,8-Dihydroneopterin 3'-triphosphate <=> Triphosphate + 6-Pyruvoyltetrahydropterin in the cytosol. 2-Amino-4-Hydroxy-6-(Erythro-1,2,3-Trihydroxypropyl) Dihydropteridine Triphosphate Lyase (EC 4.2.3.12), encoded by hpye:HPOKI154_00385 or hpj:jhp_0867.
- H2O + 7,8-Dihydroneopterin 3'-triphosphate <=> 2-amino-4-oxo-3,4,5,6,7,8-hexahydropteridine-6-carboxylate + Acetaldehyde + H+ + Triphosphate in the cytosol. 7,8-Dihydroneopterin 3'-Triphosphate Acetaldehyde-Lyase (6-Carboxy-5,6,7,8-Tetrahydropterin And Triphosphate-Forming) (EC 4.1.2.50), encoded by hpye:HPOKI154_00385 or hpj:jhp_0867.
- H2O + 7,8-Dihydroneopterin 3'-triphosphate => Dihydroneopterin phosphate + PPi + H+ in the cytosol. Dihydroneopterin triphosphate pyrophosphatase (EC 3.6.1.-, 3.6.1.67), encoded by rev:HUE57_15185.
- L-Glutamine + Chorismate <=> ADC + L-Glutamate in the cytosol. Aminodeoxychorismate Synthase (EC 2.6.1.85), encoded by hpl:HPB8_1269.
- ADC => Pyruvate + H+ + ABEE in the cytosol. Aminodeoxychorismate Lyase (EC 4.1.3.38), encoded by hpl:HPB8_1269.
- H2O + GTP => 8-amino-2,12,12-trihydroxy-4,4a,5a,6,9,10,11,11a,12,12a-decahydro-[1,3,2]dioxaphosphinino[4',5':5,6]pyrano[3,2-g]pteridine 2-oxide + PPi + H+ in the cytosol. Molybdenum Cofactor Biosynthesis Protein 1 (EC 4.1.99.18), encoded by hhq:HPSH169_03940 or peg:E5R92_02260.
- 2-amino-4-oxo-4,7-dihydro-3H-pyrrolo[2,3-d]pyrimidine-5-carboxylate + ATP + NH3 => 7-Cyano-7-deazaguanine + H2O + ADP + Phosphate + H+ in the cytosol. 7-carboxy-7-carbaguanine:ammonia ligase (ADP-forming) (EC 6.3.4.20), encoded by hpl:HPB8_839.

Subsystem: Folate biosynthesis